Organism: Escherichia coli K-12 MG1655
Source: ECMDB

## Proteins
1-acyl-sn-glycerol-3-phosphate acyltransferase (plsC, b3018, P26647); Acyl carrier protein (acpP, b1094, P0A6A8); CDP-diacylglycerol--glycerol-3-phosphate 3-phosphatidyltransferase (pgsA, b1912, P0ABF8); CDP-diacylglycerol--serine O-phosphatidyltransferase (pssA, b2585, P23830); Cardiolipin synthase C (clsC, b1046, P75919); Glycerol-3-phosphate acyltransferase (plsB, b4041, P0A7A7); Glycerol-3-phosphate dehydrogenase [NAD(P)+] (gpsA, b3608, P0A6S7); Phosphatidate cytidylyltransferase (cdsA, b0175, P0ABG1); Phosphatidylglycerophosphatase A (pgpA, b0418, P18200); Phosphatidylglycerophosphatase B (pgpB, b1278, P0A924); Phosphatidylserine decarboxylase proenzyme (psd, b4160, P0A8K1)

## Metabolites
CDP-DG(19:1(9Z)/18:1(9Z)); CL(19:0cycv8c/16:0/16:0/14:0); Carbon dioxide; Coenzyme A; Cytidine monophosphate; Cytidine triphosphate; DG(19:1(9Z)/18:1(9Z)/0:0); Dihydroxyacetone phosphate; Ethanolamine; Glycerol 3-phosphate; Hydrogen ion; L-Serine; LPA(18:1(9Z)/0:0); NADP; NADPH; Octadecenoyl-CoA (N-C18:1CoA); PE(19:0cycv8c/14:0(3-OH)); PG(16:0/16:0); PGP(16:0/16:0); PGP(18:1(9Z)/18:1(9Z)); PS(19:0cycv8c/14:0(3-OH)); PS(19:iso/18:1(9Z)); Phosphate; Pyrophosphate; Stearoyl-CoA; Water

## Reactions of these enzymes among the pathway's metabolites
1. Dihydroxyacetone phosphate + Hydrogen Ion + NADPH => NADP + Glycerol 3-phosphate; enzyme: Glycerol-3-phosphate dehydrogenase [NAD(P)+] (gpsA)
2. DG(19:1(9Z)/18:1(9Z)/0:0) + Hydrogen Ion + Cytidine triphosphate => Pyrophosphate + CDP-DG(19:1(9Z)/18:1(9Z)); enzyme: Phosphatidate cytidylyltransferase (cdsA)
3. CDP-DG(19:1(9Z)/18:1(9Z)) + Glycerol 3-phosphate => Hydrogen Ion + Cytidine monophosphate + PGP(18:1(9Z)/18:1(9Z)); enzyme: CDP-diacylglycerol--glycerol-3-phosphate 3-phosphatidyltransferase (pgsA)
4. CDP-DG(19:1(9Z)/18:1(9Z)) + Glycerol 3-phosphate => PGP(16:0/16:0) + Cytidine monophosphate + Hydrogen Ion; enzyme: CDP-diacylglycerol--glycerol-3-phosphate 3-phosphatidyltransferase (pgsA)
5. PGP(16:0/16:0) + Water => PG(16:0/16:0) + Phosphate; enzyme: Phosphatidylglycerophosphatase A (pgpA), Phosphatidylglycerophosphatase B (pgpB)

Pathway: phospholipid biosynthesis (CL(19:0cycv8c/16:0/16:0/14:0)) (PW001323)